iRC1080-Chapman3 (JamesOrr270/computational_approaches_to_biology): Histidine metabolism
Organism: an organism or community that the file does not name
25 reactions and 12 genes.

- ATP + 5-Phospho-alpha-D-ribose 1-diphosphate => Diphosphate + 1-(5-Phosphoribosyl)-ATP in the cytosol. 1-(5-phospho-D-ribosyl)-ATP:diphosphate phospho-alpha-D-ribosyl-transferase, encoded by CRv4_Au5.s9.g15686.t2.
- H2O + 1-(5-Phosphoribosyl)-ATP => H+ + Diphosphate + 1-(5-Phosphoribosyl)-AMP in the cytosol. phosphoribosyl-ATP diphosphatase, cytosol, encoded by CRv4_Au5.s13.g4599.t1.
- H2O + 1-(5-Phosphoribosyl)-AMP => 1-(5-Phosphoribosyl)-5-[(5-phosphoribosylamino)methylideneamino]imidazole-4-carboxamide in the cytosol. phosphoribosyl-AMP cyclohydrolase, cytosol, encoded by CRv4_Au5.s13.g4599.t1.
- 1-(5-Phosphoribosyl)-5-[(5-phosphoribosylamino)methylideneamino]imidazole-4-carboxamide => 5-[(5-phospho-1-deoxyribulos-1-ylamino)methylideneamino]-1-(5-phosphoribosyl)imidazole-4-carboxamide in the cytosol. 1-(5-phosphoribosyl)-5-[(5-phosphoribosylamino)methylideneamino]imidazole-4-carboxamide isomerase, cytosol, encoded by CRv4_Au5.s11.g2709.t1 or CRv4_Au5.s12.g2979.t1.
- L-Glutamine + 5-[(5-phospho-1-deoxyribulos-1-ylamino)methylideneamino]-1-(5-phosphoribosyl)imidazole-4-carboxamide => 5-Amino-1-(5-Phospho-D-ribosyl)imidazole-4-carboxamide + D-erythro-1-(Imidazol-4-yl)glycerol 3-phosphate + L-Glutamate + H+ in the cytosol. imizadole glycerol phosphate synthase, cytosol, encoded by CRv4_Au5.s11.g2709.t1.
- D-erythro-1-(Imidazol-4-yl)glycerol 3-phosphate => H2O + 3-(Imidazol-4-yl)-2-oxopropyl phosphate in the cytosol. imidazoleglycerol-phosphate dehydratase, cytosol, encoded by CRv4_Au5.s2.g8877.t1.
- 2-Oxoglutarate + L-Histidinol phosphate <=> L-Glutamate + 3-(Imidazol-4-yl)-2-oxopropyl phosphate in the cytosol. 5-Amino-2-oxopentanoate:2-oxoglutarate aminotransferase, cytosol, encoded by CRv4_Au5.s1.g2264.t1.
- 2-Oxoglutarate + L-Histidinol phosphate <=> L-Glutamate + 3-(Imidazol-4-yl)-2-oxopropyl phosphate in the chloroplast. 5-Amino-2-oxopentanoate:2-oxoglutarate aminotransferase, chloroplast (EC 2.6.1.9), encoded by CRv4_Au5.s1.g2264.t1.
- H+ + H2O + L-Histidinol phosphate => L-Histidinol + Phosphate in the cytosol. histidinol-phosphatase, cytosol (EC 3.1.3.15), no gene assigned.
- H2O + L-Histidinol + 2 NAD+ => 4 H+ + L-Histidine + 2 NADH in the cytosol. histidinol dehydrogenase, cytosol (EC 1.1.1.23), encoded by CRv4_Au5.s2.g8352.t1.
- 2 H+ + L-Histidine => CO2 + Histamine in the cytosol. histidine decarboxylase (EC 4.1.1.22, 4.1.1.28), encoded by CRv4_Au5.s1.g1730.t1.
- H2O + Histamine + O2 => H+ + Hydrogen peroxide + Imidazole-4-acetaldehyde + Ammonium in the cytosol. amine oxidase (EC 1.4.3.22, 1.4.3.6), encoded by CRv4_Au5.s13.g4519.t1.
- H2O + Imidazole-4-acetaldehyde + NAD+ => 2 H+ + Imidazole-4-acetate + NADH in the cytosol. aldehyde dehydrogenase (NAD+), Imidazole-4-acetate forming, encoded by CRv4_Au5.s12.g3076.t1.
- ATP + L-Histidine + tRNA(His) => AMP + L-Histidyl-tRNA(His) + Diphosphate in the cytosol. histidine---tRNA ligase, encoded by CRv4_Au5.s2.g9075.t1.
- L-Histidine => Ammonium + Urocanate in the cytosol. histidase, encoded by CRv4_Au5.s2.g9642.t1.
- H2O + Urocanate => 4-Imidazolone-5-propanoate + H+ in the cytosol. urocanase (EC 4.2.1.49), no gene assigned.
- 4-Imidazolone-5-propanoate + H+ + 3 H2O + 2 NAD+ => 4-oxoglutaramate + Formate + 2 NADH + Ammonium in the cytosol. 4-oxoglutaramate generation (non-enzymatic), no gene assigned.
- 4-oxoglutaramate + H2O => 2-Oxoglutarate + Ammonium in the cytosol. Hydrolysis (non-enzymatic), no gene assigned.
- H2O + L-Histidinol phosphate => L-Histidinol + Phosphate in the chloroplast. histidinol-phosphatase, chloroplast (EC 3.1.3.15), no gene assigned.
- H2O + L-Histidinol + 2 NAD+ => 3 H+ + L-Histidine + 2 NADH in the chloroplast. histidinol dehydrogenase, chloroplast (EC 1.1.1.23), encoded by CRv4_Au5.s2.g8352.t1.
- H2O + 1-(5-Phosphoribosyl)-ATP => 4 H+ + Diphosphate + 1-(5-Phosphoribosyl)-AMP in the chloroplast. phosphoribosyl-ATP diphosphatase, chloroplast (EC 3.6.1.31), encoded by CRv4_Au5.s13.g4599.t1.
- H2O + 1-(5-Phosphoribosyl)-AMP => 1-(5-Phosphoribosyl)-5-[(5-phosphoribosylamino)methylideneamino]imidazole-4-carboxamide in the chloroplast. phosphoribosyl-AMP cyclohydrolase, chloroplast (EC 3.5.4.19), encoded by CRv4_Au5.s13.g4599.t1.
- 1-(5-Phosphoribosyl)-5-[(5-phosphoribosylamino)methylideneamino]imidazole-4-carboxamide => 5-[(5-phospho-1-deoxyribulos-1-ylamino)methylideneamino]-1-(5-phosphoribosyl)imidazole-4-carboxamide in the chloroplast. 1-(5-phosphoribosyl)-5-[(5-phosphoribosylamino)methylideneamino]imidazole-4-carboxamide isomerase, chloroplast (EC 5.3.1.16), encoded by CRv4_Au5.s11.g2709.t1 or CRv4_Au5.s12.g2979.t1.
- L-Glutamine + 5-[(5-phospho-1-deoxyribulos-1-ylamino)methylideneamino]-1-(5-phosphoribosyl)imidazole-4-carboxamide => 5-Amino-1-(5-Phospho-D-ribosyl)imidazole-4-carboxamide + D-erythro-1-(Imidazol-4-yl)glycerol 3-phosphate + L-Glutamate + H+ in the chloroplast. imizadole glycerol phosphate synthase, chloroplast (EC 2.4.2.-, 4.1.3.-, 4.3.2.), encoded by CRv4_Au5.s11.g2709.t1.
- D-erythro-1-(Imidazol-4-yl)glycerol 3-phosphate => H2O + 3-(Imidazol-4-yl)-2-oxopropyl phosphate in the chloroplast. imidazoleglycerol-phosphate dehydratase, chloroplast (EC 4.2.1.19), encoded by CRv4_Au5.s2.g8877.t1.